# Alanine, aspartate and glutamate metabolism - Pseudoalteromonas sp. A25
KEGG pathway psaz00250
Organism: Pseudoalteromonas sp. A25 (Prokaryotes > Bacteria > other Gammaproteobacteria > Pseudoalteromonas)
Genes are placed on KEGG's reference pathway by orthology. The organism may not use every step.
Class: Metabolism > Amino acid metabolism

[Reactions]
- Succinate semialdehyde => Succinate. Succinate semialdehyde + NAD+ + H2O <=> Succinate + NADH + H+ (R00713, EC 1.2.1.16). Catalysed by succinate-semialdehyde dehydrogenase / glutarate-semialdehyde dehydrogenase: PA25_05560.
- Succinate semialdehyde => Succinate. Succinate semialdehyde + NADP+ + H2O <=> Succinate + NADPH + H+ (R00714, EC 1.2.1.16, 1.2.1.79). Catalysed by succinate-semialdehyde dehydrogenase / glutarate-semialdehyde dehydrogenase: PA25_05560.
- L-Glutamate <=> Ammonia + 2-Oxoglutarate. L-Glutamate + NAD+ + H2O <=> 2-Oxoglutarate + Ammonia + NADH + H+ (R00243, EC 1.4.1.2). Catalysed by glutamate dehydrogenase: gdh (PA25_17870).
- L-Glutamate <=> Ammonia + 2-Oxoglutarate. L-Glutamate + NADP+ + H2O <=> 2-Oxoglutarate + Ammonia + NADPH + H+ (R00248, EC 1.4.1.13, 1.4.1.4). Catalysed by glutamate dehydrogenase (NADP+): PA25_11480; glutamate synthase (NADPH) large chain: gltB (PA25_20170); glutamate synthase (NADPH) small chain: gltD (PA25_20160).
- L-Glutamine + 2-Oxoglutarate => L-Glutamate. 2 L-Glutamate + NADP+ <=> L-Glutamine + 2-Oxoglutarate + NADPH + H+ (R00114, EC 1.4.1.13). Catalysed by glutamate synthase (NADPH) large chain: gltB; glutamate synthase (NADPH) small chain: gltD.
- L-Glutamate => L-Glutamine. ATP + L-Glutamate + Ammonia <=> ADP + Orthophosphate + L-Glutamine (R00253, EC 6.3.1.2). Catalysed by glutamine synthetase: glnA (PA25_30320).
- L-Glutamine => Ammonia + L-Glutamate. L-Glutamine + H2O <=> L-Glutamate + Ammonia (R00256, EC 3.5.1.2, 6.3.5.5). Catalysed by glutaminase: glsA (PA25_07370); carbamoyl-phosphate synthase large subunit: carB (PA25_20550); carbamoyl-phosphate synthase small subunit: carA (PA25_20560).
- L-Glutamine => Carbamoyl phosphate. 2 ATP + L-Glutamine + HCO3- + H2O <=> 2 ADP + Orthophosphate + L-Glutamate + Carbamoyl phosphate (R00575, EC 6.3.5.5). Catalysed by carbamoyl-phosphate synthase large subunit: carB; carbamoyl-phosphate synthase small subunit: carA.
- 2-Oxoglutaramate => 2-Oxoglutarate. 2-Oxoglutaramate + H2O <=> 2-Oxoglutarate + Ammonia (R00269, EC 3.5.1.3). Catalysed by omega-amidase: PA25_06470.
- L-Glutamine => D-Glucosamine 6-phosphate. L-Glutamine + D-Fructose 6-phosphate <=> L-Glutamate + D-Glucosamine 6-phosphate (R00768, EC 2.6.1.16). Catalysed by glutamine---fructose-6-phosphate transaminase (isomerizing): glmS (PA25_32030).
- L-Glutamine => 5-Phosphoribosylamine. 5-Phosphoribosylamine + Diphosphate + L-Glutamate <=> L-Glutamine + 5-Phospho-alpha-D-ribose 1-diphosphate + H2O (R01072, EC 2.4.2.14). Catalysed by amidophosphoribosyltransferase: purF (PA25_21610).
- (S)-1-Pyrroline-5-carboxylate <=> L-Glutamate. (S)-1-Pyrroline-5-carboxylate + NAD+ + 2 H2O <=> L-Glutamate + NADH + H+ (R00707, EC 1.2.1.88). Catalysed by RHH-type transcriptional regulator, proline utilization regulon repressor / proline dehydrogenase / delta 1-pyrroline-5-carboxylate dehydrogenase: putA (PA25_07840).
- (S)-1-Pyrroline-5-carboxylate <=> L-Glutamate. (S)-1-Pyrroline-5-carboxylate + NADP+ + 2 H2O <=> L-Glutamate + NADPH + H+ (R00708, EC 1.2.1.88). Catalysed by RHH-type transcriptional regulator, proline utilization regulon repressor / proline dehydrogenase / delta 1-pyrroline-5-carboxylate dehydrogenase: putA.
- L-Alanine <=> Pyruvate. L-Alanine + 2-Oxoglutarate <=> Pyruvate + L-Glutamate (R00258, EC 2.6.1.2). Catalysed by alanine-synthesizing transaminase: PA25_13540.
- Pyruvate => L-Alanine. L-Alanine + NAD+ + H2O <=> Pyruvate + Ammonia + NADH + H+ (R00396, EC 1.4.1.1). Catalysed by alanine dehydrogenase: PA25_18330.
- 2-Oxosuccinamate => Oxaloacetate. 2-Oxosuccinamate + H2O <=> Oxaloacetate + Ammonia (R00348, EC 3.5.1.3). Catalysed by omega-amidase: PA25_06470.
- L-Aspartate <=> Oxaloacetate. L-Aspartate + 2-Oxoglutarate <=> Oxaloacetate + L-Glutamate (R00355, EC 2.6.1.1). Catalysed by aspartate aminotransferase: aspC (PA25_09880).
- L-Aspartate => Oxaloacetate. L-Aspartate + H2O + Oxygen <=> Oxaloacetate + Ammonia + Hydrogen peroxide (R00357, EC 1.4.3.16). Catalysed by L-aspartate oxidase: nadB (PA25_21400).
- L-Aspartate => L-Asparagine. ATP + L-Aspartate + Ammonia <=> AMP + Diphosphate + L-Asparagine (R00483, EC 6.3.1.1). Catalysed by aspartate--ammonia ligase: asnA (PA25_29170).
- L-Asparagine => L-Aspartate. L-Asparagine + H2O <=> L-Aspartate + Ammonia (R00485, EC 3.5.1.1). Catalysed by L-asparaginase: ansA (PA25_18470); L-asparaginase / beta-aspartyl-peptidase: iaaA (PA25_11830).
- L-Aspartate <=> L-Asparagine. ATP + L-Aspartate + L-Glutamine + H2O <=> AMP + Diphosphate + L-Asparagine + L-Glutamate (R00578, EC 6.3.5.4). Catalysed by asparagine synthase (glutamine-hydrolysing): asnB_1 (PA25_04100), asnB_2 (PA25_14200).
- L-Aspartate => N6-(1,2-Dicarboxyethyl)-AMP. GTP + IMP + L-Aspartate <=> GDP + Orthophosphate + N6-(1,2-Dicarboxyethyl)-AMP (R01135, EC 6.3.4.4). Catalysed by adenylosuccinate synthase: purA (PA25_06090).
- N6-(1,2-Dicarboxyethyl)-AMP => Fumarate. N6-(1,2-Dicarboxyethyl)-AMP <=> Fumarate + AMP (R01083, EC 4.3.2.2). Catalysed by adenylosuccinate lyase: purB (PA25_14060).
- L-Aspartate => N-Carbamoyl-L-aspartate. Carbamoyl phosphate + L-Aspartate <=> Orthophosphate + N-Carbamoyl-L-aspartate (R01397, EC 2.1.3.2). Catalysed by aspartate carbamoyltransferase catalytic subunit: pyrB (PA25_06680).
- L-Aspartate => N-(L-Arginino)succinate. ATP + L-Citrulline + L-Aspartate <=> AMP + Diphosphate + N-(L-Arginino)succinate (R01954, EC 6.3.4.5). Catalysed by argininosuccinate synthase: argG (PA25_28680).
- N-(L-Arginino)succinate => Fumarate. N-(L-Arginino)succinate <=> Fumarate + L-Arginine (R01086, EC 4.3.2.1). Catalysed by argininosuccinate lyase / amino-acid N-acetyltransferase: argH (PA25_28670).
